Pathway: Base excision repair - Halomonas sp. A40-4
KEGG pathway hspe03410
Organism: Halomonas sp. A40-4 (Prokaryotes > Bacteria > other Gammaproteobacteria > Halomonas)
Projected from a reference pathway through KEGG orthologs, so not all of it need apply to this organism.
Only part of this genome's gene assignments is listed here.
Class: Genetic Information Processing > Replication and repair

Base excision repair (BER) is the predominant DNA damage repair pathway for the processing of small base lesions, derived from oxidation and alkylation damages. BER is normally defined as DNA repair initiated by lesion-specific DNA glycosylases and completed by either of the two sub-pathways: short-patch BER where only one nucleotide is replaced and long-patch BER where 2-13 nucleotides are replaced. Each sub-pathway of BER relies on the formation of protein complexes that assemble at the site of the DNA lesion and facilitate repair in a coordinated fashion. This process of complex formation appears to provide an increase in specificity and efficiency to the BER pathway, thereby facilitating the maintenance of genome integrity by preventing the accumulation of highly toxic repair intermediates.

Genes
  xthA (IT895_10605): exodeoxyribonuclease III [K01142; EC 3.1.11.2]
  xth (IT895_19030): exodeoxyribonuclease III [K01142; EC 3.1.11.2]
  IT895_16575: DNA-3-methyladenine glycosylase I [K01246; EC 3.2.2.20]
  ligB (IT895_01770): DNA ligase (NAD+) [K01972; EC 6.5.1.2]
  ligA (IT895_03560): DNA ligase (NAD+) [K01972; EC 6.5.1.2]
  polA (IT895_02040): DNA polymerase I [K02335; EC 2.7.7.7]
  mutY (IT895_01915): A/G-specific adenine glycosylase [K03575; EC 3.2.2.31]
  ung (IT895_08350): uracil-DNA glycosylase [K03648; EC 3.2.2.27]
  mutM (IT895_02440): formamidopyrimidine-DNA glycosylase [K10563; EC 3.2.2.23, 4.2.99.18]
  nth (IT895_09725): endonuclease III [K10773; EC 3.2.2.-, 4.2.99.18]
